One subsystem of AGORA2 Salmonella enterica subsp enterica serovar Choleraesuis str, a genome-scale metabolic model of Salmonella enterica subsp enterica serovar Choleraesuis str, version 2.01: 28 reactions and 34 genes.

- S-Adenosyl-L-homocysteine + H2O ⇌ Adenosine + L-homocysteine in the cytosol. Adenosylhomocysteinase (EC 3.3.1.1), encoded by WP_001007166.1.
- L-homocysteine + L-serine → L-cystathionine + H2O in the cytosol. Cystathionine Beta-Synthase (EC 4.2.1.22), encoded by 321314.9.2901_5.peg or 321314.9.2912_7.peg.
- L-cystathionine + H2O → L-homocysteine + Ammonium + Pyruvate in the cytosol. cystathionine b-lyase (EC 4.4.1.8), encoded by 321314.9.3643_18.peg.
- 5-Methyltetrahydrofolate + L-homocysteine → H+ + L-methionine + 5,6,7,8-Tetrahydrofolate in the cytosol. Methionine Synthase (EC 2.1.1.13), encoded by 321314.9.4682.peg.
- ATP + H2O + L-methionine → S-Adenosyl-L-methionine + phosphate + Diphosphate in the cytosol. Methionine Adenosyltransferase (EC 2.5.1.6), encoded by SEEC0708_RS03790.
- 3 S-Adenosyl-L-methionine ⇌ 3 5-Methylthioadenosine + 4 H+ + Nicotianamine in the cytosol. S-adenosyl-L-methionine:S-adenosyl-L-methionine 3-amino-3-carboxypropyltransferase, encoded by SEEC0708_RS06780.
- H2O + L-methionine → 2-Oxobutanoate + Methanethiol + Ammonium in the cytosol. methionine g lyase (EC 4.4.1.11), encoded by SEEC0708_RS09395.
- H2O + O-Succinyl-L-homoserine ⇌ 2-Oxobutanoate + H+ + Ammonium + Succinate in the cytosol. O-succinylhomoserine lyase (elimination), reversible (EC 4.2.99.9), encoded by SEEC0708_RS01115 or SEEC0708_RS21935 or WP_000197216.1.
- L-cysteine + O-Succinyl-L-homoserine ⇌ L-cystathionine + H+ + Succinate in the cytosol. O-succinylhomoserine lyase reversible (EC 4.2.99.9), encoded by SEEC0708_RS01115 or SEEC0708_RS21935 or WP_000197216.1.
- L-methionine ⇌ 2-Aminobut-2-enoate + Methanethiol in the cytosol. L-methionine methanethiol-lyase, encoded by SEEC0708_RS09395.
- L-Methionine Sulfoxide + Reduced thioredoxin ⇌ H2O + L-methionine + Oxidized thioredoxin in the cytosol. L-methionine-S-oxide reductase, reversible (EC 1.8.4.13, 1.8.4.14), encoded by SEEC0708_RS20390.
- O-Acetyl-L-serine + Reduced thioredoxin + thiosulfate(2-) ⇌ Acetate + L-cysteine + H+ + Sulfite + Oxidized thioredoxin in the cytosol. cysteine synthase (Thiosulfate) (EC 2.5.1.47), encoded by SEEC0708_RS06780.
- L-cysteine + H2O → Hydrogen sulfide + Ammonium + Pyruvate in the cytosol. Cysteine Desulfhydrase (EC 4.4.1.1), encoded by WP_000130265.1 or SEEC0708_RS03430.
- O-Acetyl-L-serine + Hydrogen sulfide → Acetate + L-cysteine + H+ in the cytosol. cysteine synthase (EC 2.5.1.47), encoded by 321314.9.2901_5.peg or 321314.9.2912_7.peg.
- 2-Oxoglutarate + L-cysteine ⇌ L-glutamate + 3-mercaptopyruvate in the cytosol. Cysteine Transaminase (EC 2.6.1.1, 2.6.1.3), encoded by WP_023262392.1.
- 2-keto-4-methylthiobutyrate + L-glutamate → 2-Oxoglutarate + L-methionine in the cytosol. 2-keto-4-methylthiobutyrate transamination (EC 2.6.1.5, 2.6.1.57), encoded by SEEC0708_RS16290.
- 3-mercaptopyruvate + Sulfite → Pyruvate + thiosulfate(2-) in the cytosol. 3-Mercaptopyruvate:Cyanide Sulfurtransferase (EC 2.8.1.2), encoded by SEEC0708_RS15150 or WP_000090729.1.
- 3-Sulfolactate ⇌ H+ + Pyruvate + Sulfite in the cytosol. 3-sulfolactate bisulfite-lyase, encoded by SEEC0708_RS12020 or WP_001237787.1.
- 3-Mercaptolactate + NAD+ ⇌ H+ + 3-mercaptopyruvate + NADH in the cytosol. 3-Mercaptolactate:NAD+ Oxidoreductase (EC 1.1.1.27), encoded by SEEC0708_RS00755.
- hydrogen cyanide + 3-mercaptopyruvate → H+ + Pyruvate + thiocyanate in the cytosol. 3-Mercaptopyruvate Sulfurtransferase (EC 2.8.1.2), encoded by WP_000090729.1 or SEEC0708_RS15150.
- O-Acetyl-L-homoserine + L-cysteine → Acetate + L-cystathionine + H+ in the cytosol. O-Acetyl-L-homoserine succinate-lyase (adding cysteine) (EC 2.5.1.48), encoded by 321314.9.4602.peg.
- 5 Methyltetrahydropteroyltri L glutamate + L-homocysteine → L-methionine + Tetrahydropteroyltri L glutamate in the cytosol. 5 methyltetrahydropteroyltriglutamate homocysteine S methyltransferase (EC 2.1.1.14), encoded by 321314.9.4458_18.peg.
- S-Adenosyl-L-homocysteine + H2O ⇌ Adenine + S-Ribosyl-L-homocysteine in the cytosol. S-adenosylhomocysteine nucleosidase reversible (EC 3.2.2.9), encoded by SEEC0708_RS18380 and SEEC0708_RS18380.
- S-Ribosyl-L-homocysteine → 4,5-dihydroxy-2,3-pentanedione + L-homocysteine in the cytosol. S-ribosylhomocysteine cleavage enzyme (EC 4.4.1.21), encoded by SEEC0708_RS05210 or WP_001130193.1.
- L-homoserine + Succinyl-CoA → CoA + O-Succinyl-L-homoserine in the cytosol. homoserine O-succinyltransferase (EC 2.3.1.46), encoded by 321314.9.4674.peg.
- Phosphoadenosine phosphosulfate + Reduced thioredoxin → 2 H+ + adenosine 3,5-bismonophosphate(4-) + Sulfite + Oxidized thioredoxin in the cytosol. RE3009C, encoded by (SEEC0708_RS04555 and unknown gene) or WP_000534681.1.
- Acetyl-CoA + L-serine → O-Acetyl-L-serine + CoA in the cytosol. Serine acetyltransferase (EC 2.3.1.30), encoded by 321314.9.4195_1.peg.
- L-serine → Ammonium + Pyruvate in the cytosol. L-Serine Ammonia-Lyase Ec:4.3.1.17, encoded by (SEEC0708_RS03030 or SEEC0708_RS10050 or SEEC0708_RS08215 or SEEC0708_RS04400) and (SEEC0708_RS03030 or SEEC0708_RS10050 or SEEC0708_RS08215 or SEEC0708_RS04400).

Subsystem: Methionine and cysteine metabolism